Path2Models BMID000000140404: Phenylalanine metabolism
Organism: Rattus norvegicus
15 reactions and 24 genes.
The model assigns no subsystems; reactions are grouped by the KEGG pathway of their KEGG reaction, so a group may be only a fragment of its pathway. Arrows are two-way because the pipeline did not curate directions.

1. phenylacetyl-CoA:glycine N-phenylacetyltransferase (MNXR9221_i), EC 2.3.1.13, 2.3.1.192
   H(+) + CoA + phenylacetylglycine <=> glycine + phenylacetyl-CoA(4-)  (intracellular)
   Genes: Glyat or Glyatl1

2. L-phenylalanine carboxy-lyase (phenylethylamine-forming) (MNXR4257_i), EC 4.1.1.28, 4.1.1.53
   H(+) + L-phenylalanine <=> CO(2) + phenylethylamine  (intracellular)
   Genes: Ddc

3. Phenylpyruvate:oxygen oxidoreductase (hydroxylating,decarboxylating) (MNXR4405_i), EC 1.13.11.27
   CO(2) + (2-hydroxyphenyl)acetate <=> keto-phenylpyruvate + dioxygen  (intracellular)
   Genes: Hpd

4. Phenethylamine:oxygen oxidoreductase (deaminating) (MNXR4149_i), EC 1.4.3.21, 1.4.3.22, 1.4.3.4, 1.4.3.6
   H2O + dioxygen + phenylethylamine <=> NH4(+) + hydrogen peroxide + phenylacetaldehyde  (intracellular)
   Genes: Aoc3 or Maob or Maoa

5. L-Phenylalanine:oxygen oxidoreductase (deaminating) (MNXR10200_i), EC 1.4.3.2
   H2O + dioxygen + L-phenylalanine <=> NH4(+) + keto-phenylpyruvate + hydrogen peroxide  (intracellular)
   Genes: Il4i1 or 4930438A08Rikl or Lao1 or Got1 or Tat or Got2

6. L-phenylalanine:NAD+ oxidoreductase (deaminating) (MNXR7121_i), EC 1.4.1.20, 1.4.1.9
   H2O + NAD(+) + L-phenylalanine <=> H(+) + NADH(2-) + NH4(+) + keto-phenylpyruvate  (intracellular)
   Genes: Il4i1 or Got1 or Tat or Got2 or 4930438A08Rikl or Lao1

7. Phenylacetaldehyde:NAD+ oxidoreductase (MNXR652_i), EC 1.2.1.39, 1.2.1.5
   H2O + phenylacetaldehyde + NAD(+) <=> 2 H(+) + NADH(2-) + phenylacetate  (intracellular)
   Genes: Aldh3a1 or Aldh1a3 or Aldh3b1 or Aldh3b3

8. (S)-3-hydroxyacyl-CoA:NAD+ oxidoreductase (MNXR60328_i), EC 1.1.1.157, 1.1.1.35
   H(+) + NADH(2-) + 3-oxoadipyl-CoA(5-) <=> 3-hydroxyadipyl-CoA + NAD(+)  (intracellular)
   Genes: Hadh or Ehhadh

9. (3S)-3-hydroxyacyl-CoA hydro-lyase (MNXR60329_i), EC 4.2.1.17
   H2O + 2,3-didehydroadipoyl-CoA <=> 3-hydroxyadipyl-CoA  (intracellular)
   Genes: Echs1 or Echs1 or Hadha or Ehhadh

10. Aldehyde:NADP+ oxidoreductase (MNXR653_i), EC 1.2.1.39, 1.2.1.5
   H2O + phenylacetaldehyde + NADP(+) <=> H(+) + H(+) + phenylacetate + NADPH  (intracellular)
   Genes: Aldh3a1 or Aldh1a3 or Aldh3b1 or Aldh3b3

11. L-Phenylalanine:2-oxoglutarate aminotransferase (MNXR32168_i), EC 2.6.1.1, 2.6.1.24, 2.6.1.42, 2.6.1.5, 2.6.1.57, 2.6.1.58, 2.6.1.60, 2.6.1.7, 2.6.1.9
   2-oxoglutarate + L-phenylalanine <=> keto-phenylpyruvate + L-glutamate  (intracellular)
   Genes: Tat or Got1 or Got2 or Il4i1 or 4930438A08Rikl or Lao1

12. Phenylpyruvate keto-enol-isomerase (MNXR6704_i), EC 5.3.2.1
   keto-phenylpyruvate <=> keto-phenylpyruvate  (intracellular)
   Genes: Mif

13. L-phenylalanine:pyruvate aminotransferase (MNXR8072_i), EC 2.6.1.58
   pyruvate + L-phenylalanine <=> keto-phenylpyruvate + L-alanine zwitterion  (intracellular)
   Genes: Il4i1 or Got1 or Tat or Got2 or 4930438A08Rikl or Lao1

14. L-Phenylalanine:oxygen 2-oxidoreductase (decarboxylating) (MNXR59176_i), EC 1.11.1.21, 1.11.1.7
   dioxygen + L-phenylalanine <=> CO(2) + 2-phenylacetamide  (intracellular)
   Genes: Prdx6

15. L-Phenylalanine,tetrahydrobiopterin:oxygen oxidoreductase (4-hydroxylating) (MNXR4243_i), EC 1.14.16.1
   5,6,7,8-tetrahydrobiopterin + dioxygen + L-phenylalanine <=> H2O + D-erythro-7,8-dihydrobiopterin + L-tyrosine zwitterion  (intracellular)
   Genes: Pah